One subsystem of KBase model GCF_001553955.1, a genome-scale metabolic model of Faucicola osloensis: 15 reactions and 12 genes.
The model file names no subsystems; reactions are grouped by the subsystem or pathway that their identifiers have in BiGG, VMH, KEGG or MetaCyc, so a group may be only a fragment of its pathway.

1. 5,6,7,8-tetrahydrobiopterin:NAD+ oxidoreductase, EC 1.5.1.34, 1.6.99.7
   NADH + H+ + Dihydrobiopterin ⇌ NAD + Tetrahydrobiopterin  (cytosol)
   Genes: AXE82_RS06330

2. 5,6,7,8-tetrahydrobiopterin:NADP+ oxidoreductase, EC 1.5.1.34
   NADPH + H+ + Dihydrobiopterin ⇌ NADP + Tetrahydrobiopterin  (cytosol)
   Genes: AXE82_RS06330

3. chorismate:L-glutamine aminotransferase, EC 2.6.1.85
   L-Glutamine + Chorismate ⇌ L-Glutamate + ADC  (cytosol)
   Genes: AXE82_RS00235 or (AXE82_RS00235 and AXE82_RS08920) or AXE82_RS03660

4. 7,8-dihydropteroate:L-glutamate ligase (ADP-forming), EC 6.3.2.12, 6.3.2.17
   ATP + L-Glutamate + Dihydropteroate → ADP + Phosphate + H+ + Dihydrofolate  (cytosol)
   Genes: folC [AXE82_RS09525]

5. Tetrahydrofolate:L-glutamate gamma-ligase (ADP-forming), EC 6.3.2.17
   ATP + L-Glutamate + Tetrahydrofolate → ADP + Phosphate + H+ + THF-L-glutamate  (cytosol)
   Genes: folC [AXE82_RS09525]

6. 4-amino-4-deoxychorismate pyruvate-lyase, EC 4.1.3.38
   ADC → Pyruvate + H+ + ABEE  (cytosol)
   Genes: AXE82_RS08615

7. 2-amino-4-hydroxy-6-hydroxymethyl-7,8-dihydropteridine-diphosphate:4-aminobenzoate 2-amino-4-hydroxydihydropteridine-6-methenyltransferase, EC 2.5.1.15
   ABEE + 2-Amino-4-hydroxy-6-hydroxymethyl-7-8-dihydropteridinediphosphate → PPi + H+ + Dihydropteroate  (cytosol)
   Genes: folP [AXE82_RS08580]

8. 2-amino-4-hydroxy-6-hydroxymethyl-7,8-dihydropteridine:4-aminobenzoate 2-amino-4-hydroxydihydropteridine-6-methenyltransferase, EC 2.5.1.15
   ABEE + 6-hydroxymethyl dihydropterin ⇌ H2O + Dihydropteroate  (cytosol)
   Genes: folP [AXE82_RS08580]

9. GTP 8,9-hydrolase, EC 3.5.4.16
   H2O + GTP → Formamidopyrimidine nucleoside triphosphate  (cytosol)
   Genes: folE [AXE82_RS01635]

10. formamidopyrimidine nucleoside triphosphate amidohydrolase, EC 3.5.4.16
   H2O + Formamidopyrimidine nucleoside triphosphate ⇌ Formate + H+ + 2,5-Diaminopyrimidine nucleoside triphosphate  (cytosol)
   Genes: folE [AXE82_RS01635]

11. 2,5-Diaminopyrimidine nucleoside triphosphate mutase, EC 3.5.4.16
   2,5-Diaminopyrimidine nucleoside triphosphate ⇌ 2,5-Diamino-6-(5'-triphosphoryl-3',4'-trihydroxy-2'-oxopentyl)- amino-4-oxopyrimidine  (cytosol)
   Genes: folE [AXE82_RS01635]

12. 2-Amino-4-hydroxy-6-(erythro-1,2,3-trihydroxypropyl) dihydropteridine triphosphate hydrolase, EC 3.5.4.16
   2,5-Diamino-6-(5'-triphosphoryl-3',4'-trihydroxy-2'-oxopentyl)- amino-4-oxopyrimidine → H2O + 7,8-Dihydroneopterin 3'-triphosphate  (cytosol)
   Genes: folE [AXE82_RS01635]

13. 2-Amino-4-hydroxy-6-(erythro-1,2,3-trihydroxypropyl) dihydropteridine triphosphate phosphohydrolase (alkaline optimum), EC 3.1.3.1
   3 H2O + 7,8-Dihydroneopterin 3'-triphosphate → 3 Phosphate + 3 H+ + Dihydroneopterin  (cytosol)
   Genes: AXE82_RS01050 and AXE82_RS07840

14. 2-amino-4-hydroxy-6-(D-erythro-1,2,3-trihydroxypropyl)-7,8-dihydropteridine glycolaldehyde-lyase, EC 4.1.2.25
   Dihydroneopterin ⇌ Glycolaldehyde + 6-hydroxymethyl dihydropterin  (cytosol)
   Genes: folB [AXE82_RS01295]

15. ATP:2-amino-4-hydroxy-6-hydroxymethyl-7,8-dihydropteridine 6'-pyrophosphotransferase, EC 2.7.6.3
   ATP + 6-hydroxymethyl dihydropterin ⇌ AMP + H+ + 2-Amino-4-hydroxy-6-hydroxymethyl-7-8-dihydropteridinediphosphate  (cytosol)
   Genes: folK [AXE82_RS07565]

Genes: folP, folB, folE, folK, AXE82_RS01050, AXE82_RS07840, AXE82_RS06330, AXE82_RS08615, AXE82_RS00235, AXE82_RS08920, AXE82_RS03660, folC

Subsystem: Folate biosynthesis